Cardiolipin Biosynthesis CL(i-13:0/i-21:0/i-15:0/a-13:0) (SMP0060004, PW060950)

Organism: Homo sapiens
Category: Disease

Description:
Cardiolipin (CL) is an important component of the inner mitochondrial membrane where it constitutes about 20% of the total lipid composition. It is essential for the optimal function of numerous enzymes that are involved in mitochondrial energy metabolism. (Wikipedia) Cardiolipin biosynthesis occurs mainly in the mitochondria, but there also exists an alternative synthesis route for CDP-diacylglycerol that takes place in the endoplasmic reticulum. This second route may supplement this pathway. All membrane-localized enzymes are coloured dark green in the image. First, dihydroxyacetone phosphate (or glycerone phosphate) from glycolysis is used by the cytosolic enzyme glycerol-3-phosphate dehydrogenase [NAD(+)] to synthesize sn-glycerol 3-phosphate. Second, the mitochondrial outer membrane enzyme glycerol-3-phosphate acyltransferase esterifies an acyl-group to the sn-1 position of sn-glycerol 3-phosphate to form 1-acyl-sn-glycerol 3-phosphate (lysophosphatidic acid or LPA). Third, the enzyme 1-acyl-sn-glycerol-3-phosphate acyltransferase converts LPA into phosphatidic acid (PA or 1,2-diacyl-sn-glycerol 3-phosphate) by esterifying an acyl-group to the sn-2 position of the glycerol backbone. PA is then transferred to the inner mitochondrial membrane to continue cardiolipin synthesis. Fourth, magnesium-dependent phosphatidate cytidylyltransferase catalyzes the conversion of PA into CDP-diacylglycerol. Fifth, CDP-diacylglycerol--glycerol-3-phosphate 3-phosphatidyltransferase synthesizes phosphatidylglycerophosphate (PGP). Sixth, phosphatidylglycerophosphatase and protein-tyrosine phosphatase dephosphorylates PGP to form phosphatidylglycerol (PG). Last, cardiolipin synthase catalyzes the synthesis of cardiolipin by transferring a phosphatidyl group from a second CDP-diacylglycerol to PG. It requires a divalent metal cation cofactor. Newly synthesized cardiolipins undergo remodeling, a process carried out by the enzyme tafazzin. A mutated tafazzin gene disrupts this post-synthetic remodeling and causes Barth syndrome (BTHS), an X-linked human disease (PMID: 16973164). BTHS patients seem to lack acyl specificity and consequently, many potential cardiolipin species can exist (PMID: 16226238).

Reactions:
1. NADH + Dihydroxyacetone phosphate + Hydrogen Ion => NAD + Glycerol 3-phosphate; catalyst: Glycerol-3-phosphate dehydrogenase [NAD(+)], cytoplasmic (GPD1)
2. Isotridecanoyl-CoA + Glycerol 3-phosphate => Coenzyme A + LPA(i-13:0/0:0); catalyst: Glycerol-3-phosphate acyltransferase 1, mitochondrial (GPAM)
3. LPA(i-13:0/0:0) + Isoheneicosanoyl-CoA => Coenzyme A + PA(i-13:0/i-21:0); catalyst: 1-acyl-sn-glycerol-3-phosphate acyltransferase epsilon (AGPAT5)
4. Cytidine triphosphate + PA(i-13:0/i-21:0) => CDP-DG(i-13:0/i-21:0) + Pyrophosphate; catalyst: Phosphatidate cytidylyltransferase 2 (CDS2); EC 2.7.7.41
5. CDP-DG(i-13:0/i-21:0) + Glycerol 3-phosphate => Cytidine monophosphate + PGP(i-13:0/i-21:0); catalyst: CDP-diacylglycerol--glycerol-3-phosphate 3-phosphatidyltransferase, mitochondrial (PGS1); EC 2.7.8.5
6. PGP(i-13:0/i-21:0) + Water => PG(i-13:0/i-21:0) + Phosphate; catalyst: Phosphatidylglycerophosphatase and protein-tyrosine phosphatase 1 (PTPMT1)
7. CDP-DG(i-15:0/a-13:0) + PG(i-13:0/i-21:0) => Cytidine monophosphate + CL(i-13:0/i-21:0/i-15:0/a-13:0); catalyst: Cardiolipin synthase (CRLS1)

Linked pathways:
Glycolysis via Dihydroxyacetone phosphate

Proteins:
Phosphatidate cytidylyltransferase 2 (CDS2, O95674); Cardiolipin synthase (CRLS1, Q9UJA2); CDP-diacylglycerol--glycerol-3-phosphate 3-phosphatidyltransferase, mitochondrial (PGS1, Q32NB8); Glycerol-3-phosphate acyltransferase 1, mitochondrial (GPAM, Q9HCL2); Glycerol-3-phosphate dehydrogenase [NAD(+)], cytoplasmic (GPD1, P21695); Phosphatidylglycerophosphatase and protein-tyrosine phosphatase 1 (PTPMT1, Q8WUK0); 1-acyl-sn-glycerol-3-phosphate acyltransferase epsilon (AGPAT5, Q9NUQ2)

Metabolites:
CDP-DG(i-13:0/i-21:0); CDP-DG(i-15:0/a-13:0); CL(i-13:0/i-21:0/i-15:0/a-13:0); Coenzyme A; Cytidine monophosphate; Cytidine triphosphate; Dihydroxyacetone phosphate; Glycerol 3-phosphate; Hydrogen Ion; Isoheneicosanoyl-CoA; Isotridecanoyl-CoA; LPA(i-13:0/0:0); NAD; NADH; PA(i-13:0/i-21:0); PG(i-13:0/i-21:0); PGP(i-13:0/i-21:0); Phosphate; Pyrophosphate; Water

References:
PMID 16678169, PMID 21173190, PMID 22409430, PMID 18238778, PMID 16460752, PMID 24549054, PMID 7772607, PMID 14702039, PMID 17974005